Polycyclic aromatic hydrocarbon degradation in Sphingomonas wittichii (strain RW1 / DSM 6014 / JCM 10273)
Subsystem of Path2Models BMID000000140550, a genome-scale metabolic model of Sphingomonas wittichii (strain RW1 / DSM 6014 / JCM 10273). It holds 3 reactions and 7 genes.
The model assigns no subsystems; reactions are grouped by the KEGG pathway of their KEGG reaction, so a group may be only a fragment of its pathway. Arrows are two-way because the pipeline did not curate directions.

reaction | equation | compartment | EC | gene rule | PMID
MNXR4119_i: Protocatechuate:oxygen 3,4-oxidoreductase (decyclizing) | 2 H(+) + 3-carboxy-cis,cis-muconate(3-) ⇌ 3,4-dihydroxybenzoate + dioxygen | intracellular | 1.13.11.3 | Swit_1072 or Swit_1073 or MetaCyc_GHZK_1088_MONOMER or MetaCyc_GHZK_1087_MONOMER | -
MNXR56771_i: Protocatechuate:oxygen 4,5-oxidoreductase (decyclizing) | H(+) + 4-Carboxy-2-hydroxymuconate semialdehyde ⇌ 3,4-dihydroxybenzoate + dioxygen | intracellular | 1.13.11.8 | MetaCyc_GHZK_3099_MONOMER | -
MNXR7513_i: Phthalate,NADH:oxygen oxidoreductase (4,5-hydroxylating) | H(+) + NADH(2-) + phthalate(2-) + dioxygen ⇌ cis-4,5-dihydroxycyclohexa-2,6-diene-1,2-dicarboxylate(2-) + NAD(+) | intracellular | 1.14.12.7 | MetaCyc_GHZK_3097_MONOMER or MetaCyc_GHZK_4347_MONOMER | -

Genes: Swit_1072, Swit_1073, MetaCyc_GHZK_1088_MONOMER, MetaCyc_GHZK_1087_MONOMER, MetaCyc_GHZK_3097_MONOMER, MetaCyc_GHZK_4347_MONOMER, MetaCyc_GHZK_3099_MONOMER